Generated by homology with MetaCyc database (JunGeng/Microbiota-D3): NAD phosphorylation and dephosphorylation
Organism: Edwardsiella tarda
3 reactions and 5 genes.

- NADP+ + H2O => NAD+ + phosphate in the system. NADP phosphatase;NADP+ phosphatase (EC 3.1.3.2, 3.1.3.1), encoded by WP_005281979.1 or K8O98_RS02200 [WP_005297447.1]. PMID 11395461, 10760156. Rhea 28051; KEGG R00118.
- NADH + NADP+ => NAD+ + NADPH in the system. NAD(P) transhydrogenase;pyridine nucleotide transhydrogenase (EC 7.1.1.1), encoded by pntB [WP_005285952.1] or WP_005293718.1. Rhea 47994.
- ATP + NAD+ => ADP + NADP+ + H+ in the system. NAD kinase;NAD(+) kinase (EC 2.7.1.23), encoded by nadK [WP_005289429.1]. Rhea 18630; KEGG R00104.